beta-Alanine metabolism in [Clostridium] asparagiforme == lavalense (metagenomic species pangenome msp_0360)
Subsystem of Gut microbiome atlas model msp_0360, a genome-scale metabolic model of [Clostridium] asparagiforme == lavalense (metagenomic species pangenome msp_0360). It holds 3 reactions.
The model file names no subsystems; reactions are grouped by the subsystem or pathway that their identifiers have in BiGG, VMH, KEGG or MetaCyc, so a group may be only a fragment of its pathway.

- NAD + CoA + 3-Oxopropanoate => NADH + CO2 + Acetyl-CoA in the cytosol. 3-Oxopropanoate:NAD+ oxidoreductase (decarboxylating, (EC 1.2.1.18, 1.2.1.27), no gene assigned.
- NADP + CoA + 3-Oxopropanoate => NADPH + CO2 + Acetyl-CoA in the cytosol. 3-Oxopropanoate:NADP+ oxidoreductase (decarboxylating, (EC 1.2.1.18), no gene assigned.
- 3-Hydroxypropanoyl-CoA <=> H2O + Acrylyl-CoA in the cytosol. 3-Hydroxypropionyl-CoA hydro-lyase (EC 4.2.1.17), no gene assigned.